One subsystem of AGORA2 Bacillus cereus BAG6O 1, a genome-scale metabolic model of Bacillus cereus BAG6O 1, version 2.01: 7 reactions and 11 genes.

1. galactarate dehydratase, EC 4.2.1.42
   D-Galactarate -> 5-Dehydro-4-deoxy-D-glucarate + H2O  (cytosol)
   Genes: IEK_RS01560 or WP_000866930.1 or IEK_RS20955 or IEK_RS24305 or WP_001024154.1 or IEK_RS14795 or WP_000689422.1

2. 5-Dehydro-4-deoxy-D-glucarate hydro-lyase (decarboxylating), irreversible
   5-Dehydro-4-deoxy-D-glucarate + H+ -> 2,5-Dioxopentanoate + CO2 + H2O  (cytosol)
   Genes: WP_000204569.1

3. glucarate dehydratase, EC 4.2.1.40
   D-glucarate(2-) -> 5-Dehydro-4-deoxy-D-glucarate + H2O  (cytosol)
   Genes: WP_000471837.1

4. D-glucarate hydro-lyase, EC 4.2.1.40
   D-glucarate(2-) -> 2-Dehydro-3-deoxy-D-glucarate + H2O  (cytosol)
   Genes: WP_000471837.1

5. L-gulono-1,4-lactone oxidase (EC 1.1.3.8)
   L-ascorbate + H+ <-> L-xylo-Hexulonolactone  (cytosol)
   Genes: IEK_RS23390

6. L-gulono-1,4-lactone oxidase (EC 1.1.3.8)
   L-gulono-1,4-lactone + O2 -> Hydrogen peroxide + L-xylo-Hexulonolactone  (cytosol)
   Genes: IEK_RS23390

7. L-Gulono-1,4-lactone lactonohydrolase
   L-gulono-1,4-lactone + H2O <-> L-gulonate + H+  (cytosol)
   Genes: WP_001254060.1

Genes: WP_000204569.1, IEK_RS01560, WP_000866930.1, IEK_RS20955, IEK_RS24305, WP_001024154.1, IEK_RS14795, WP_000689422.1, WP_000471837.1, IEK_RS23390, WP_001254060.1

Subsystem: Ascorbate and aldarate metabolism